One subsystem of v4.1.2 (Halion1/dFBA-Y.lipo), a genome-scale metabolic model of Yarrowia lipolytica: 138 reactions and 97 genes (part 1 of 2).

1. 2-deoxy-D-arabino-heptulosonate 7-phosphate synthetase, EC 2.5.1.54
   D-erythrose 4-phosphate + H2O + phosphoenolpyruvate → 7-phospho-2-dehydro-3-deoxy-D-arabino-heptonic acid + phosphate  (mitochondrion)
   Genes: YALI0B20020g or YALI0C06952g
   KEGG R01826

2. 2-methylcitrate synthase, EC 2.3.3.1
   H2O + oxaloacetate + propionyl-CoA → 2-methylcitrate + CoA + H+  (mitochondrion)
   Genes: YALI0E00638g or YALI0E02684g
   Evidence: PMID 16332871
   KEGG R00931

3. 2-oxo-4-methyl-3-carboxypentanoate decarboxylation, EC 2.6.1.42
   (2S)-2-isopropyl-3-oxosuccinate + H+ → 4-methyl-2-oxopentanoate + CO2  (mitochondrion)
   Genes: YALI0D01265g
   KEGG R01652
   Note: Reaction included due to orthology and bidirectional BLAST with S. cerevisiae gene, added by getModelFromHomology

4. leucine transaminase, EC 2.6.1.42
   2-oxoglutarate + L-leucine ⇌ 4-methyl-2-oxopentanoate + L-glutamate  (mitochondrion)
   Genes: YALI0D01265g
   Evidence: PMID 8798704
   KEGG R01090
   Note: Reaction included due to orthology and bidirectional BLAST with S. cerevisiae gene, added by getModelFromHomology

5. acteylornithine transaminase, EC 2.6.1.11
   2-acetamido-5-oxopentanoate + L-glutamate → 2-oxoglutarate + N(2)-acetyl-L-ornithine  (mitochondrion)
   Genes: YALI0D22847g
   KEGG R02283
   Note: Reaction included due to orthology and bidirectional BLAST with S. cerevisiae gene, added by getModelFromHomology

6. isoleucine transaminase, EC 2.6.1.42
   2-oxoglutarate + L-isoleucine ⇌ (S)-3-methyl-2-oxopentanoate + L-glutamate  (mitochondrion)
   Genes: YALI0D01265g
   Evidence: PMID 8798704
   KEGG R02199
   Note: Reaction included due to orthology and bidirectional BLAST with S. cerevisiae gene, added by getModelFromHomology

7. aspartate transaminase, EC 2.6.1.1
   L-glutamate + oxaloacetate → 2-oxoglutarate + L-aspartate  (mitochondrion)
   Genes: YALI0B02178g or YALI0F29337g
   Evidence: PMID 1482685
   KEGG R00355
   Note: Reaction included due to orthology with S. cerevisiae gene

8. L-alanine transaminase, EC 2.6.1.2
   2-oxoglutarate + L-alanine ⇌ L-glutamate + pyruvate  (mitochondrion)
   Genes: YALI0D06325g
   KEGG R00258
   Note: Reaction included due to orthology and bidirectional BLAST with S. cerevisiae gene, added by getModelFromHomology

9. N-acteylglutamate synthase, EC 2.3.1.1, 2.3.1.35
   acetyl-CoA + L-glutamate → CoA + H+ + N-acetyl-L-glutamate  (mitochondrion)
   Genes: YALI0E13057g
   KEGG R00259
   Note: Reaction included due to bidirectional BLAST with S. cerevisiae gene, added by getModelFromHomology

10. acetylglutamate kinase, EC 1.2.1.38, 2.7.2.8
   ATP + N-acetyl-L-glutamate → ADP + N-acetyl-L-gamma-glutamyl phosphate  (mitochondrion)
   Genes: YALI0B17666g
   KEGG R02649
   Note: Reaction included due to orthology and bidirectional BLAST with S. cerevisiae gene, added by getModelFromHomology

11. N-acetyl-g-glutamyl-phosphate reductase, EC 1.2.1.38, 2.7.2.8
   H+ + N-acetyl-L-gamma-glutamyl phosphate + NADPH → 2-acetamido-5-oxopentanoate + NADP(+) + phosphate  (mitochondrion)
   Genes: YALI0B17666g
   KEGG R03443
   Note: Reaction included due to orthology and bidirectional BLAST with S. cerevisiae gene, added by getModelFromHomology

12. isocitrate dehydrogenase, EC 1.1.1.42
   isocitrate + NADP(+) → 2-oxoglutarate + CO2 + NADPH  (mitochondrion)
   Genes: YALI0F04095g
   Evidence: PMID 1989987, 8099357
   KEGG R00267
   Note: Reaction included due to bidirectional BLAST with S. cerevisiae gene, added by getModelFromHomology

13. L-erythro-4-hydroxyglutamate:2-oxoglutarate aminotransferase, EC 2.6.1.1
   2-oxoglutarate + erythro-4-hydroxy-L-glutamic acid → L-glutamate + 4-hydroxy-2-oxoglutarate  (mitochondrion)
   Genes: YALI0B02178g or YALI0F29337g
   Note: Reaction included due to orthology with S. cerevisiae gene

14. ornithine transacetylase, EC 2.3.1.1, 2.3.1.35
   L-glutamate + N(2)-acetyl-L-ornithine → N-acetyl-L-glutamate + ornithine  (mitochondrion)
   Genes: YALI0E13057g
   Note: Reaction included due to bidirectional BLAST with S. cerevisiae gene, added by getModelFromHomology

15. valine transaminase, mitochondiral, EC 2.6.1.42
   2-oxoglutarate + L-valine ⇌ 3-methyl-2-oxobutanoate + L-glutamate  (mitochondrion)
   Genes: YALI0D01265g
   Evidence: PMID 9748245
   KEGG R01214
   Note: Reaction included due to orthology and bidirectional BLAST with S. cerevisiae gene, added by getModelFromHomology

16. 2-isopropylmalate synthase, EC 2.3.3.13
   3-methyl-2-oxobutanoate + acetyl-CoA + H2O → CoA + H+ + 2-isopropylmalate  (mitochondrion)
   Genes: YALI0B07447g
   Evidence: PMID 6090272
   KEGG R01213
   Note: Reaction included due to bidirectional BLAST with S. cerevisiae gene, added by getModelFromHomology

17. homocitrate synthase, EC 2.3.3.14
   2-oxoglutarate + acetyl-CoA + H2O → CoA + H+ + homocitrate  (mitochondrion)
   Genes: YALI0F31075g
   Note: Reaction included due to orthology and bidirectional BLAST with S. cerevisiae gene, added by getModelFromHomology

18. 2-methylcitrate dehydratase, EC 4.2.1.36
   homocitrate ⇌ but-1-ene-1,2,4-tricarboxylic acid + H2O  (mitochondrion)
   Genes: YALI0E02728g
   Evidence: PMID 5908136
   KEGG R03444
   Note: Reaction included due to orthology and bidirectional BLAST with S. cerevisiae gene, added by getModelFromHomology

19. homoacontinate hydratase, EC 4.2.1.36
   but-1-ene-1,2,4-tricarboxylic acid + H2O ⇌ homoisocitrate  (mitochondrion)
   Genes: YALI0E02728g
   Evidence: PMID 2507177
   KEGG R04371
   Note: Reaction included due to orthology and bidirectional BLAST with S. cerevisiae gene, added by getModelFromHomology

20. homoisocitrate dehydrogenase, EC 1.1.1.87
   homoisocitrate + NAD → 2-oxoadipic acid + CO2 + H+ + NADH  (mitochondrion)
   Genes: YALI0D10593g
   Evidence: PMID 10714900
   Note: Reaction included due to orthology and bidirectional BLAST with S. cerevisiae gene, added by getModelFromHomology

21. 2-aceto-2-hydroxybutanoate synthase, EC 2.2.1.6
   2-oxobutanoate + H+ + pyruvate → (S)-2-acetyl-2-hydroxybutanoate + CO2  (mitochondrion)
   Genes: YALI0C00253g or (YALI0C09636g and YALI0C00253g)
   Evidence: PMID 8972574
   KEGG R08648
   Note: Reaction included due to orthology and bidirectional BLAST with S. cerevisiae gene, added by getModelFromHomology, manual curated grRules

22. ketol-acid reductoisomerase (2-aceto-2-hydroxybutanoate), EC 1.1.1.86
   (S)-2-acetyl-2-hydroxybutanoate + H+ + NADPH → (2R,3R)-2,3-dihydroxy-3-methylpentanoate + NADP(+)  (mitochondrion)
   Genes: YALI0D03135g
   Evidence: PMID 3027658
   Note: Reaction included due to orthology and bidirectional BLAST with S. cerevisiae gene, added by getModelFromHomology

23. dihydroxy-acid dehydratase (2,3-dihydroxy-3-methylpentanoate), EC 4.2.1.9
   (2R,3R)-2,3-dihydroxy-3-methylpentanoate → (S)-3-methyl-2-oxopentanoate + H2O  (mitochondrion)
   Genes: YALI0C23408g
   Evidence: PMID 14576278
   KEGG R05070
   Note: Reaction included due to orthology and bidirectional BLAST with S. cerevisiae gene, added by getModelFromHomology

24. acetolactate synthase, EC 2.2.1.6
   H+ + 2 pyruvate → 2-acetyllactic acid + CO2  (mitochondrion)
   Genes: YALI0C00253g or (YALI0C09636g and YALI0C00253g)
   Evidence: PMID 8972574
   KEGG R00006
   Note: Reaction included due to orthology and bidirectional BLAST with S. cerevisiae gene, added by getModelFromHomology, manual curated grRules

25. acetohydroxy acid isomeroreductase, EC 1.1.1.86
   2-acetyllactic acid + H+ + NADPH → (R)-2,3-dihydroxy-3-methylbutanoate + NADP(+)  (mitochondrion)
   Genes: YALI0D03135g
   Evidence: PMID 8972574
   Note: Reaction included due to orthology and bidirectional BLAST with S. cerevisiae gene, added by getModelFromHomology

26. dihydroxy-acid dehydratase (2,3-dihydroxy-3-methylbutanoate), EC 4.2.1.9
   (R)-2,3-dihydroxy-3-methylbutanoate → 3-methyl-2-oxobutanoate + H2O  (mitochondrion)
   Genes: YALI0C23408g
   Evidence: PMID 14576278
   KEGG R04441
   Note: Reaction included due to orthology and bidirectional BLAST with S. cerevisiae gene, added by getModelFromHomology

27. 3-isopropylmalate dehydratase, EC 4.2.1.33
   (2R,3S)-3-isopropylmalate ⇌ 2-isopropylmaleic acid + H2O  (cytoplasm)
   Genes: YALI0B01364g
   Evidence: PMID 3071717
   KEGG R04001
   Note: Reaction included due to orthology and bidirectional BLAST with S. cerevisiae gene, added by getModelFromHomology

28. 2-isopropylmalate hydratase, EC 4.2.1.33
   2-isopropylmaleic acid + H2O ⇌ 2-isopropylmalate  (cytoplasm)
   Genes: YALI0B01364g
   Evidence: PMID 3071717
   KEGG R03968
   Note: Reaction included due to orthology and bidirectional BLAST with S. cerevisiae gene, added by getModelFromHomology

29. 3-isopropylmalate dehydrogenase, EC 1.1.1.85
   (2R,3S)-3-isopropylmalate + NAD → (2S)-2-isopropyl-3-oxosuccinate + H+ + NADH  (cytoplasm)
   Genes: YALI0C00407g
   Evidence: PMID 6297759
   KEGG R04426
   Note: Identified by MENECO to produce biomass components

30. 2-oxo-4-methyl-3-carboxypentanoate decarboxylation, EC 2.6.1.42
   (2S)-2-isopropyl-3-oxosuccinate + H+ → 4-methyl-2-oxopentanoate + CO2  (cytoplasm)
   Genes: YALI0F19910g
   KEGG R01652
   Note: Reaction included due to orthology and bidirectional BLAST with S. cerevisiae gene, added by getModelFromHomology

31. leucine transaminase, EC 2.6.1.42
   2-oxoglutarate + L-leucine ⇌ 4-methyl-2-oxopentanoate + L-glutamate  (cytoplasm)
   Genes: YALI0F19910g
   Evidence: PMID 9748245
   KEGG R01090
   Note: Reaction included due to orthology and bidirectional BLAST with S. cerevisiae gene, added by getModelFromHomology

32. 2-aminoadipate transaminase, EC 2.6.1.39, 2.6.1.57, 2.6.1.7
   2-oxoadipic acid + L-glutamate ⇌ 2-oxoglutarate + L-2-aminoadipate  (cytoplasm)
   Genes: YALI0E08360g or YALI0E20977g or YALI0E28787g
   Evidence: PMID 10714900, 19342587
   KEGG R01939
   Note: Reaction included due to orthology and bidirectional BLAST with S. cerevisiae gene, added by getModelFromHomology

33. aspartate transaminase, EC 2.6.1.1
   2-oxoglutarate + L-aspartate ⇌ L-glutamate + oxaloacetate  (cytoplasm)
   Genes: YALI0B02178g or YALI0F29337g
   Evidence: PMID 1859361
   KEGG R00355
   Note: Reaction included due to bidirectional BLAST with S. cerevisiae gene, added by getModelFromHomology

34. glutamate 5-kinase, EC 2.7.2.11
   ATP + L-glutamate → ADP + L-gamma-glutamyl phosphate  (cytoplasm)
   Genes: YALI0A19206g
   KEGG R00239
   Note: Reaction included due to orthology and bidirectional BLAST with S. cerevisiae gene, added by getModelFromHomology

35. glutamate-5-semialdehyde dehydrogenase, EC 1.2.1.41
   H+ + L-gamma-glutamyl phosphate + NADPH → L-glutamic 5-semialdehyde + NADP(+) + phosphate  (cytoplasm)
   Genes: YALI0E30481g
   KEGG R03313
   Note: Reaction included due to orthology and bidirectional BLAST with S. cerevisiae gene, added by getModelFromHomology

36. isocitrate dehydrogenase (NADP), EC 1.1.1.42
   isocitrate + NADP(+) → 2-oxoglutarate + CO2 + NADPH  (cytoplasm)
   Genes: YALI0F04095g
   Evidence: PMID 9175438
   Note: Reaction included due to orthology and bidirectional BLAST with S. cerevisiae gene, added by getModelFromHomology

37. glutamate synthase (NADH2), EC 1.4.1.14
   2-oxoglutarate + H+ + L-glutamine + NADH → 2 L-glutamate + NAD  (cytoplasm)
   Genes: YALI0B19998g
   Evidence: PMID 9657994
   KEGG R00093
   Note: Reaction included due to orthology and bidirectional BLAST with S. cerevisiae gene, added by getModelFromHomology

38. glutamine synthetase, EC 6.3.1.2
   ammonium + ATP + L-glutamate → ADP + H+ + L-glutamine + phosphate  (cytoplasm)
   Genes: YALI0F00506g
   Evidence: PMID 9611819
   Note: Reaction included due to bidirectional BLAST with S. cerevisiae gene, added by getModelFromHomology

39. anthranilate synthase, EC 4.1.3.27
   chorismate + L-glutamine → anthranilate + H+ + L-glutamate + pyruvate  (cytoplasm)
   Genes: YALI0E14751g and YALI0D11110g
   Evidence: PMID 8001582
   KEGG R00986
   Note: Reaction included due to orthology and bidirectional BLAST with S. cerevisiae gene, added by getModelFromHomology

40. anthranilate phosphoribosyltransferase, EC 2.4.2.18
   anthranilate + PRPP → diphosphate + N-(5-phospho-beta-D-ribosyl)anthranilate  (cytoplasm)
   Genes: YALI0D27170g
   KEGG R01073
   Note: Reaction included due to orthology and bidirectional BLAST with S. cerevisiae gene, added by getModelFromHomology

41. phosphoribosylanthranilate isomerase, EC 5.3.1.24
   N-(5-phospho-beta-D-ribosyl)anthranilate → 1-(2-carboxyphenylamino)-1-deoxy-D-ribulose 5-phosphate  (cytoplasm)
   Genes: YALI0B07667g
   Evidence: PMID 348687
   KEGG R03509
   Note: Reaction included due to bidirectional BLAST with S. cerevisiae gene, added by getModelFromHomology

42. indole-3-glycerol-phosphate synthase, EC 4.1.1.48, 4.1.3.27
   1-(2-carboxyphenylamino)-1-deoxy-D-ribulose 5-phosphate + H+ → 1-C-(indol-3-yl)glycerol 3-phosphate + CO2 + H2O  (cytoplasm)
   Genes: YALI0D11110g
   Evidence: PMID 6323449
   KEGG R03508
   Note: Reaction included due to orthology and bidirectional BLAST with S. cerevisiae gene, added by getModelFromHomology

43. tryptophan synthase (indoleglycerol phosphate), EC 4.2.1.20
   1-C-(indol-3-yl)glycerol 3-phosphate + L-serine → glyceraldehyde 3-phosphate + H2O + L-tryptophan  (cytoplasm)
   Genes: YALI0F24893g
   Evidence: PMID 6342605
   Note: Reaction included due to orthology and bidirectional BLAST with S. cerevisiae gene, added by getModelFromHomology

44. fructose-bisphosphate aldolase, EC 4.1.2.13
   D-fructose 1,6-bisphosphate ⇌ dihydroxyacetone phosphate + glyceraldehyde 3-phosphate  (cytoplasm)
   Genes: YALI0E26004g
   Evidence: PMID 8435847
   Note: Reaction included due to orthology and bidirectional BLAST with S. cerevisiae gene, added by getModelFromHomology

45. D-fructose 1-phosphate D-glyceraldehyde-3-phosphate-lyase, EC 4.1.2.13
   D-fructose 1-phosphate ⇌ D-glyceraldehyde + dihydroxyacetone phosphate  (cytoplasm)
   Genes: YALI0E26004g
   KEGG R02568
   Note: Reaction included due to orthology and bidirectional BLAST with S. cerevisiae gene, added by getModelFromHomology

46. sedoheptulose 1,7-bisphosphate D-glyceraldehyde-3-phosphate-lyase, EC 4.1.2.13
   sedoheptulose 1,7-bisphosphate ⇌ D-erythrose 4-phosphate + dihydroxyacetone phosphate  (cytoplasm)
   Genes: YALI0E26004g
   KEGG R01829
   Note: Reaction included due to orthology and bidirectional BLAST with S. cerevisiae gene, added by getModelFromHomology

47. 3-deoxy-D-arabino-heptulosonate 7-phosphate synthetase, EC 2.5.1.54
   D-erythrose 4-phosphate + H2O + phosphoenolpyruvate → 7-phospho-2-dehydro-3-deoxy-D-arabino-heptonic acid + phosphate  (cytoplasm)
   Genes: YALI0B20020g or YALI0C06952g
   Evidence: PMID 2880280
   KEGG R01826
   Note: Reaction included due to orthology and bidirectional BLAST with S. cerevisiae gene, added by getModelFromHomology

48. 3-dehydroquinate synthase, EC 1.1.1.25, 2.5.1.19, 2.7.1.71, 4.2.1.10, 4.2.3.4
   7-phospho-2-dehydro-3-deoxy-D-arabino-heptonic acid → 3-dehydroquinate + phosphate  (cytoplasm)
   Genes: YALI0F12639g
   Evidence: PMID 6355828
   KEGG R03083
   Note: Reaction included due to orthology and bidirectional BLAST with S. cerevisiae gene, added by getModelFromHomology

49. 3-dehydroquinate dehydratase, EC 1.1.1.25, 2.5.1.19, 2.7.1.71, 4.2.1.10, 4.2.3.4
   3-dehydroquinate → 3-dehydroshikimate + H2O  (cytoplasm)
   Genes: YALI0F12639g
   KEGG R03084
   Note: Reaction included due to orthology and bidirectional BLAST with S. cerevisiae gene, added by getModelFromHomology

50. shikimate dehydrogenase, EC 1.1.1.25, 2.5.1.19, 2.7.1.71, 4.2.1.10, 4.2.3.4
   3-dehydroshikimate + H+ + NADPH → NADP(+) + shikimate  (cytoplasm)
   Genes: YALI0F12639g
   Evidence: PMID 6355828
   KEGG R02413
   Note: Reaction included due to orthology and bidirectional BLAST with S. cerevisiae gene, added by getModelFromHomology

51. shikimate kinase, EC 1.1.1.25, 2.5.1.19, 2.7.1.71, 4.2.1.10, 4.2.3.4
   ATP + shikimate → 3-phosphoshikimic acid + ADP + H+  (cytoplasm)
   Genes: YALI0F12639g
   Evidence: PMID 6355828
   KEGG R02412
   Note: Reaction included due to orthology and bidirectional BLAST with S. cerevisiae gene, added by getModelFromHomology

52. 3-phosphoshikimate 1-carboxyvinyltransferase, EC 1.1.1.25, 2.5.1.19, 2.7.1.71, 4.2.1.10, 4.2.3.4
   3-phosphoshikimic acid + phosphoenolpyruvate → 5-O-(1-carboxyvinyl)-3-phosphoshikimic acid + phosphate  (cytoplasm)
   Genes: YALI0F12639g
   Evidence: PMID 6355828
   KEGG R03460
   Note: Reaction included due to orthology and bidirectional BLAST with S. cerevisiae gene, added by getModelFromHomology

53. chorismate synthase, EC 4.2.3.5
   5-O-(1-carboxyvinyl)-3-phosphoshikimic acid → chorismate + phosphate  (cytoplasm)
   Genes: YALI0D17930g
   Evidence: PMID 8971708
   KEGG R01714
   Note: Reaction included due to orthology and bidirectional BLAST with S. cerevisiae gene, added by getModelFromHomology

54. chorismate mutase, EC 5.4.99.5
   chorismate → prephenate  (cytoplasm)
   Genes: YALI0E17479g
   Evidence: PMID 3027508
   KEGG R01715
   Note: Reaction included due to orthology and bidirectional BLAST with S. cerevisiae gene, added by getModelFromHomology

55. prephenate dehydratase, EC 4.2.1.51
   H+ + prephenate → CO2 + H2O + keto-phenylpyruvate  (cytoplasm)
   Genes: YALI0B17336g
   Evidence: PMID 7502583
   KEGG R01373
   Note: Reaction included due to orthology with S. cerevisiae gene, added by getModelFromHomology

56. phenylalanine transaminase, EC 2.6.1.39, 2.6.1.57
   2-oxoglutarate + L-phenylalanine ⇌ keto-phenylpyruvate + L-glutamate  (cytoplasm)
   Genes: YALI0E20977g
   Evidence: PMID 9491082, 9491083
   KEGG R00694
   Note: Reaction included due to orthology and bidirectional BLAST with S. cerevisiae gene, added by getModelFromHomology

57. histidinol-phosphate transaminase, EC 2.6.1.9
   3-(imidazol-4-yl)-2-oxopropyl dihydrogen phosphate + L-glutamate → 2-oxoglutarate + L-histidinol phosphate  (cytoplasm)
   Genes: YALI0E01254g
   KEGG R03243
   Note: Reaction included due to orthology and bidirectional BLAST with S. cerevisiae gene, added by getModelFromHomology

58. isoleucine transaminase, EC 2.6.1.42
   2-oxoglutarate + L-isoleucine ⇌ (S)-3-methyl-2-oxopentanoate + L-glutamate  (cytoplasm)
   Genes: YALI0F19910g
   Evidence: PMID 8798704
   KEGG R02199
   Note: Reaction included due to orthology and bidirectional BLAST with S. cerevisiae gene, added by getModelFromHomology

59. phosphoserine transaminase, EC 2.6.1.52
   3-phospho-hydroxypyruvate + L-glutamate → 2-oxoglutarate + 3-phospho-serine  (cytoplasm)
   Genes: YALI0F06468g
   Evidence: PMID 8017107
   KEGG R04173
   Note: Reaction included due to orthology and bidirectional BLAST with S. cerevisiae gene, added by getModelFromHomology

60. L-erythro-4-hydroxyglutamate:2-oxoglutarate aminotransferase, EC 2.6.1.1
   2-oxoglutarate + erythro-4-hydroxy-L-glutamic acid → L-glutamate + 4-hydroxy-2-oxoglutarate  (cytoplasm)
   Genes: YALI0B02178g or YALI0F29337g
   Note: Reaction included due to bidirectional BLAST with S. cerevisiae gene, added by getModelFromHomology

61. saccharopine dehydrogenase (NADP, L-glutamate forming), EC 1.5.1.10
   H+ + L-allysine + L-glutamate + NADPH → H2O + L-saccharopine + NADP(+)  (cytoplasm)
   Genes: YALI0D22891g
   Evidence: PMID 3123231
   KEGG R02315
   Note: Reaction included due to orthology and bidirectional BLAST with S. cerevisiae gene, added by getModelFromHomology

62. saccharopine dehydrogenase (NAD, L-lysine forming), EC 1.5.1.7
   H2O + L-saccharopine + NAD → 2-oxoglutarate + H+ + L-lysine + NADH  (cytoplasm)
   Genes: YALI0B15444g
   Evidence: PMID 3928261
   KEGG R00715
   Note: Reaction included due to orthology and bidirectional BLAST with S. cerevisiae gene, added by getModelFromHomology

63. tryptophan transaminase, EC 2.6.1.39, 2.6.1.57
   2-oxoglutarate + L-tryptophan → indole-3-pyruvate + L-glutamate  (cytoplasm)
   Genes: YALI0E20977g
   Evidence: PMID 9491082, 9491083
   KEGG R00684
   Note: Reaction included due to orthology and bidirectional BLAST with S. cerevisiae gene, added by getModelFromHomology

64. tyrosine transaminase, EC 2.6.1.39, 2.6.1.57
   3-(4-hydroxyphenyl)pyruvate + L-glutamate ⇌ 2-oxoglutarate + L-tyrosine  (cytoplasm)
   Genes: YALI0E20977g
   Evidence: PMID 9491082, 9491083
   KEGG R00734
   Note: Reaction included due to orthology and bidirectional BLAST with S. cerevisiae gene, added by getModelFromHomology

65. valine transaminase, EC 2.6.1.42
   2-oxoglutarate + L-valine ⇌ 3-methyl-2-oxobutanoate + L-glutamate  (cytoplasm)
   Genes: YALI0F19910g
   Evidence: PMID 9748245
   KEGG R01214
   Note: Reaction included due to orthology and bidirectional BLAST with S. cerevisiae gene, added by getModelFromHomology

66. 2-isopropylmalate synthase, EC 2.3.3.13
   3-methyl-2-oxobutanoate + acetyl-CoA + H2O → 2-isopropylmalate + CoA + H+  (cytoplasm)
   Genes: YALI0B07447g
   Evidence: PMID 6090272
   KEGG R01213
   Note: Reaction included due to bidirectional BLAST with S. cerevisiae gene, added by getModelFromHomology

67. phosphoserine phosphatase (L-serine), EC 3.1.3.3
   3-phospho-serine + H2O → L-serine + phosphate  (cytoplasm)
   Genes: YALI0B20438g
   Evidence: PMID 1326413
   KEGG R00582
   Note: Reaction included due to orthology and bidirectional BLAST with S. cerevisiae gene, added by getModelFromHomology

Subsystem: Biosynthesis of amino acids